Selenocompound metabolism - Chlamydia trachomatis E/SotonE8
KEGG pathway ctrs00450
Organism: Chlamydia trachomatis E/SotonE8 (Prokaryotes > Bacteria > Chlamydiota > Chlamydia)
Genes are placed on KEGG's reference pathway by orthology. The organism may not use every step.
Class: Metabolism > Metabolism of other amino acids

## Reactions
  L-Selenocysteine => L-Alanine + Hydrogen selenide. L-Selenocysteine + Reduced acceptor <=> Hydrogen selenide + L-Alanine + Acceptor (R03599, EC 4.4.1.16). Catalysed by cysteine desulfurase / selenocysteine lyase: SOTONE8_00736.
  L-Selenomethionine => Selenomethionyl-tRNA(Met). ATP + L-Selenomethionine + tRNA(Met) <=> AMP + Diphosphate + Selenomethionyl-tRNA(Met) (R04773, EC 6.1.1.10). Catalysed by methionyl-tRNA synthetase: SOTONE8_00034.
  Selenite => Hydrogen selenide. Hydrogen selenide + 3 NADP+ + 3 H2O <=> Selenite + 3 NADPH + 5 H+ (R03596, EC 1.8.1.9). Catalysed by thioredoxin reductase (NADPH): SOTONE8_00101.
  Methylselenic acid => Methaneselenol. 2 NADPH + 2 H+ + Methylselenic acid <=> 2 NADP+ + 2 H2O + Methaneselenol (R09372, EC 1.8.1.9). Catalysed by thioredoxin reductase (NADPH): SOTONE8_00101.
